Pathway: Starch and sucrose metabolism - Buchnera aphidicola USDA (Myzus persicae)
KEGG pathway bapu00500
Organism: Buchnera aphidicola USDA (Myzus persicae) (Prokaryotes > Bacteria > Enterobacteria > Buchnera)
The steps and any description are KEGG's general ones. This genome's genes are matched to them by orthology.
Class: Metabolism > Carbohydrate metabolism

[Reactions]
- D-Glucose 6-phosphate <=> D-Fructose 6-phosphate (R00771, EC 5.3.1.9). Catalysed by glucose-6-phosphate isomerase: pgi (BUMPUSDA_CDS00032).
- alpha,alpha-Trehalose => alpha,alpha'-Trehalose 6-phosphate. alpha,alpha-Trehalose + Protein N(pi)-phospho-L-histidine <=> alpha,alpha'-Trehalose 6-phosphate + Protein histidine (R02780, EC 2.7.1.201). Catalysed by sugar PTS system EIIA component: crr (BUMPUSDA_CDS00526).
- Maltose => Maltose 6'-phosphate. Protein N(pi)-phospho-L-histidine + Maltose <=> Protein histidine + Maltose 6'-phosphate (R04111, EC 2.7.1.208). Catalysed by sugar PTS system EIIA component: crr.
